ModelinRefCondition_sqdg181_c (bgoli/cbmpy-dev): Alternate Carbon Metabolism
Organism: an organism or community that the file does not name
19 reactions.
The model file names no subsystems; reactions are grouped by the subsystem or pathway that their identifiers have in BiGG, VMH, KEGG or MetaCyc, so a group may be only a fragment of its pathway.

1. UDPglucose--hexose-1-phosphate uridylyltransferase (UGLT), EC 2.7.7.12
   alpha-D-Galactose 1-phosphate + UDPglucose ⇌ UDPgalactose + D-Glucose 1-phosphate  (cytosol)

2. phosphoglucomutase (PGMT), EC 5.4.2.2, 5.4.2.5, 5.4.2.8
   D-Glucose 1-phosphate ⇌ D-Glucose 6-phosphate  (cytosol)

3. UDPglucose 4-epimerase (UDPG4E), EC 5.1.3.2
   UDPglucose ⇌ UDPgalactose  (cytosol)

4. lacaldehyde reductase (S-propane-1,2-diol forming) (LCARS), EC 1.1.1.77
   H+ + NADH + L-Lactaldehyde ⇌ NAD+ + (S)-Propane-1,2-diol  (cytosol)

5. D-fructokinase // D-fructose(D-mannose)kinase // fructokinase // fructokinase (phosphorylating) (HEX7), EC 2.7.1.1, 2.7.1.4
   ATP + D-Fructose → ADP + H+ + D-Fructose 6-phosphate  (cytosol)

6. mannose-6-phosphate isomerase (MAN6PI), EC 5.3.1.8
   D-Mannose 6-phosphate ⇌ D-Fructose 6-phosphate  (cytosol)

7. phosphopentomutase (PPM), EC 5.4.2, 5.4.2.2, 5.4.2.7
   alpha-D-Ribose 1-phosphate ⇌ alpha-D-Ribose 5-phosphate  (cytosol)

8. Phosphoglycolate phosphatase (PGLYCP), EC 3.1.3.18
   H2O + 2-Phosphoglycolate → Phosphate + Glycolate  (cytosol)

9. phosphomannomutase (PMANM), EC 5.4.2.8
   D-Mannose 1-phosphate ⇌ D-Mannose 6-phosphate  (cytosol)

10. Deoxyribokinase (DRBK), EC 2.7.1.15
   ATP + Deoxyribose → ADP + H+ + 2-Deoxy-D-ribose 5-phosphate  (cytosol)

11. deoxyribose-phosphate aldolase (DRPA), EC 4.1.2.4
   2-Deoxy-D-ribose 5-phosphate → Acetaldehyde + Glyceraldehyde 3-phosphate  (cytosol)

12. alcohol dehydrogenase (glycerol) (ALCD19), EC 1.1.1.21, 1.1.1.72
   H+ + NADH + D-Glyceraldehyde ⇌ NAD+ + Glycerol  (cytosol)

13. Glycerol dehydrogenase (GLYCDx), EC 1.1.1.6
   NAD+ + Glycerol → H+ + NADH + Dihydroxyacetone  (cytosol)

14. glycerol kinase (GLYK), EC 2.7.1.30
   ATP + Glycerol → ADP + H+ + Glycerol 3-phosphate  (cytosol)

15. glycerol-3-phosphate dehydrogenase (NAD) (G3PD2), EC 1.1.1.94
   NAD+ + Glycerol 3-phosphate ⇌ H+ + NADH + Dihydroxyacetone phosphate  (cytosol)

16. Phosphofructokinase (2) (PFK_2), EC 2.7.1.11, 2.7.1.144, 2.7.1.56
   ATP + D-Tagatose 6-phosphate → ADP + H+ + D-Tagatose 1,6-biphosphate  (cytosol)

17. Cytidine hydrolase (CYTDH), EC 3.2.2.3, 3.2.2.8
   H2O + Cytidine → Cytosine + D-Ribose  (cytosol)

18. ribokinase (RBK), EC 2.7.1.15
   ATP + D-Ribose → ADP + H+ + alpha-D-Ribose 5-phosphate  (cytosol)

19. tartronate semialdehyde reductase (TRSARr), EC 1.1.1, 1.1.1.60
   H+ + NADH + 2-Hydroxy-3-oxopropanoate ⇌ NAD+ + (R)-Glycerate  (cytosol)